Pentose and glucuronate interconversions in Streptococcus pyogenes Alab49
Subsystem of Path2Models BMID000000142060, a genome-scale metabolic model of Streptococcus pyogenes Alab49. It holds 6 reactions and 8 genes.
The model assigns no subsystems; reactions are grouped by the KEGG pathway of their KEGG reaction, so a group may be only a fragment of its pathway. Arrows are two-way because the pipeline did not curate directions.

1. D-Ribulose-5-phosphate 3-epimerase, EC 5.1.3.1
   D-xylulose 5-phosphate(2-) <=> D-ribulose 5-phosphate(2-)  (intracellular)
   Genes: SPYALAB49_000257

2. 3-dehydro-L-gulonate-6-phosphate carboxy-lyase, EC 4.1.1.85
   H(+) + 3-dehydro-L-gulonate 6-phosphate <=> L-xylulose 5-phosphate(2-) + CO(2)  (intracellular)
   Genes: SPYALAB49_000188

3. L-ribulose-5-phosphate 3-epimerase, EC 5.-.-.-, 5.1.3.1, 5.1.3.22
   L-xylulose 5-phosphate(2-) <=> L-ribulose 5-phosphate(2-)  (intracellular)
   Genes: SPYALAB49_000189

4. L-ribulose-5-phosphate 4-epimerase, EC 5.1.3.4
   D-xylulose 5-phosphate(2-) <=> L-ribulose 5-phosphate(2-)  (intracellular)
   Genes: SPYALAB49_000190

5. UTP:alpha-D-glucose-1-phosphate uridylyltransferase, EC 2.7.7.9
   H(+) + diphosphate(3-) + UDP-D-glucose(2-) <=> H(+) + UTP (3-) + alpha-D-glucose 1-phosphate(2-)  (intracellular)
   Genes: SPYALAB49_000226 or SPYALAB49_001856

6. UDP-glucose:NAD+ 6-oxidoreductase, EC 1.1.1.22
   H2O + UDP-D-glucose(2-) + 2 NAD(+) <=> 3 H(+) + 2 NADH(2-) + UDP-alpha-D-glucuronate(3-)  (intracellular)
   Genes: SPYALAB49_000489 or SPYALAB49_001854

Genes: SPYALAB49_000257, SPYALAB49_000188, SPYALAB49_000190, SPYALAB49_000189, SPYALAB49_000226, SPYALAB49_001856, SPYALAB49_000489, SPYALAB49_001854